A KEGG organism pathway
Organism: Mycoplasmopsis fermentans M64 (Prokaryotes > Bacteria > Mycoplasmatota > Mycoplasmopsis)
Projected from a reference pathway through KEGG orthologs, so not all of it need apply to this organism.

Reactions:
- L-Glutamate <=> L-Glutamyl-tRNA(Glu). tRNA(Glu) + L-Glutamate + ATP <=> L-Glutamyl-tRNA(Glu) + Diphosphate + AMP (R05578, EC 6.1.1.17, 6.1.1.24). Catalysed by glutamyl-tRNA synthetase: gltX (MfeM64YM_0687).
- Glycine <=> L-Serine. 5,10-Methylenetetrahydrofolate + Glycine + H2O <=> Tetrahydrofolate + L-Serine (R00945, EC 2.1.2.1). Catalysed by glycine hydroxymethyltransferase: glyA (MfeM64YM_0132).
- Glycine <=> Ammonia. Glycine + Tetrahydrofolate + NAD+ <=> 5,10-Methylenetetrahydrofolate + Ammonia + CO2 + NADH + H+ (R01221, EC 1.4.1.27). Catalysed by dihydrolipoyl dehydrogenase: pdhD (MfeM64YM_0827).
- 5-Amino-6-(5'-phospho-D-ribitylamino)uracil <=> 5-Amino-6-(1-D-ribitylamino)uracil. 5-Amino-6-(5'-phospho-D-ribitylamino)uracil + H2O <=> 5-Amino-6-(1-D-ribitylamino)uracil + Orthophosphate (R07280, EC 3.1.3.104). Catalysed by 5-amino-6-(5-phospho-D-ribitylamino)uracil phosphatase: yitU (MfeM64YM_0124).
- Riboflavin <=> FMN. ATP + Riboflavin <=> ADP + FMN (R00549, EC 2.7.1.26). Catalysed by riboflavin kinase / FMN adenylyltransferase: ribF (MfeM64YM_0323).
- FMN <=> FAD. ATP + FMN <=> Diphosphate + FAD (R00161, EC 2.7.7.2). Catalysed by riboflavin kinase / FMN adenylyltransferase: ribF.
- Anthraniloyl-CoA <=> 2-Methylquinolin-4-ol. Anthraniloyl-CoA + 2 Malonyl-CoA <=> 2-Methylquinolin-4-ol + 3 CO2 + 3 CoA (R12049, EC 2.3.1.-). Catalysed by acyl carrier protein: acpP (MfeM64YM_0965).
- L-Methionine <=> S-Adenosyl-L-methionine. Orthophosphate + Diphosphate + S-Adenosyl-L-methionine <=> ATP + L-Methionine + H2O (R00177, EC 2.5.1.6). Catalysed by S-adenosylmethionine synthetase: metK (MfeM64YM_0761).
- Carbamoyl phosphate <=> L-Citrulline. Carbamoyl phosphate + L-Ornithine <=> Orthophosphate + L-Citrulline (R01398, EC 2.1.3.3). Catalysed by ornithine carbamoyltransferase: arcB (MfeM64YM_0522).
- Acetaldehyde <=> Acetate. Acetaldehyde + NAD+ + H2O <=> Acetate + NADH + H+ (R00710, EC 1.2.1.3). Catalysed by aldehyde dehydrogenase (NAD+): aldH (MfeM64YM_1010).
- Pyruvate <=> Phosphoenolpyruvate. ATP + Pyruvate <=> ADP + Phosphoenolpyruvate (R00200, EC 2.7.1.40). Catalysed by pyruvate kinase: pyk (MfeM64YM_0189).
- Pyruvate <=> Acetyl-CoA. Pyruvate + CoA + NAD+ <=> Acetyl-CoA + CO2 + NADH + H+ (R00209, EC 1.2.1.104). Catalysed by pyruvate dehydrogenase E1 component subunit alpha: pdhA (MfeM64YM_0830); pyruvate dehydrogenase E1 component subunit beta: pdhB (MfeM64YM_0829); dihydrolipoyl dehydrogenase: pdhD; pyruvate dehydrogenase E2 component (dihydrolipoyllysine-residue acetyltransferase): pdhC (MfeM64YM_0828).
- 2-Oxoglutarate <=> Succinyl-CoA. 2-Oxoglutarate + CoA + NAD+ <=> Succinyl-CoA + CO2 + NADH + H+ (R08549, EC 1.2.1.105). Catalysed by dihydrolipoyl dehydrogenase: pdhD.
- 3-Phospho-D-glycerate <=> 3-Phospho-D-glyceroyl phosphate. ATP + 3-Phospho-D-glycerate <=> ADP + 3-Phospho-D-glyceroyl phosphate (R01512, EC 2.7.2.3). Catalysed by phosphoglycerate kinase: pgk (MfeM64YM_0492).
- 2-Phospho-D-glycerate <=> Phosphoenolpyruvate. 2-Phospho-D-glycerate <=> Phosphoenolpyruvate + H2O (R00658, EC 4.2.1.11). Catalysed by enolase 1/2/3: eno (MfeM64YM_0252).
- 2-Phospho-D-glycerate <=> 3-Phospho-D-glycerate (R01518, EC 5.4.2.12). Catalysed by 2,3-bisphosphoglycerate-independent phosphoglycerate mutase: gpmI (MfeM64YM_0293).
- Ammonia <=> Carbamoyl phosphate. ATP + Ammonia + HCO3- <=> ADP + Carbamoyl phosphate + H2O (R00150, EC 2.7.2.2). Catalysed by carbamate kinase: arcC (MfeM64YM_0521).
- Links D-Glyceraldehyde and D-Glycerate. D-Glyceraldehyde + NAD+ + H2O <=> D-Glycerate + NADH + H+ (R01752, EC 1.2.1.3). Catalysed by aldehyde dehydrogenase (NAD+): aldH.
- Phosphatidate <=> CDP-diacylglycerol. CTP + Phosphatidate <=> Diphosphate + CDP-diacylglycerol (R01799, EC 2.7.7.41). Catalysed by phosphatidate cytidylyltransferase: cdsA (MfeM64YM_1057).
- Phosphatidate <=> 1-Acyl-sn-glycerol 3-phosphate. Phosphatidate + CoA <=> 1-Acyl-sn-glycerol 3-phosphate + Acyl-CoA (R02241, EC 2.3.1.51). Catalysed by 1-acyl-sn-glycerol-3-phosphate acyltransferase: plsC (MfeM64YM_0137).
- sn-Glycerol 3-phosphate <=> Glycerone phosphate. sn-Glycerol 3-phosphate + NAD+ <=> Glycerone phosphate + NADH + H+ (R00842, EC 1.1.1.94). Catalysed by glycerol-3-phosphate dehydrogenase (NAD(P)+): gpsA (MfeM64YM_0887).
- sn-Glycerol 3-phosphate <=> Glycerone phosphate. sn-Glycerol 3-phosphate + NADP+ <=> Glycerone phosphate + NADPH + H+ (R00844, EC 1.1.1.94). Catalysed by glycerol-3-phosphate dehydrogenase (NAD(P)+): gpsA.
- sn-Glycerol 3-phosphate <=> 1-Acyl-sn-glycerol 3-phosphate. Acyl phosphate + sn-Glycerol 3-phosphate <=> 1-Acyl-sn-glycerol 3-phosphate + Orthophosphate (R12241, EC 2.3.1.275). Catalysed by acyl phosphate:glycerol-3-phosphate acyltransferase: MfeM64YM_0430.
- D-Ribulose 5-phosphate <=> D-Xylulose 5-phosphate (R01529, EC 5.1.3.1). Catalysed by ribulose-phosphate 3-epimerase: rpe (MfeM64YM_0907).
- D-Fructose 6-phosphate <=> D-Fructose 1,6-bisphosphate. ATP + D-Fructose 6-phosphate <=> ADP + D-Fructose 1,6-bisphosphate (R00756, EC 2.7.1.11). Catalysed by 6-phosphofructokinase 1: pfkA (MfeM64YM_0504).
- D-Fructose 1,6-bisphosphate <=> Glycerone phosphate + D-Glyceraldehyde 3-phosphate (R01068, EC 4.1.2.13). Catalysed by fructose-bisphosphate aldolase, class II: fba (MfeM64YM_0187).
- D-Glyceraldehyde 3-phosphate <=> Glycerone phosphate (R01015, EC 5.3.1.1). Catalysed by triosephosphate isomerase (TIM): tpiA (MfeM64YM_0488).
- D-Glyceraldehyde 3-phosphate <=> 3-Phospho-D-glyceroyl phosphate. D-Glyceraldehyde 3-phosphate + Orthophosphate + NAD+ <=> 3-Phospho-D-glyceroyl phosphate + NADH + H+ (R01061, EC 1.2.1.12). Catalysed by glyceraldehyde 3-phosphate dehydrogenase (phosphorylating): gap (MfeM64YM_0896).
- D-Glyceraldehyde 3-phosphate + D-Fructose 6-phosphate <=> D-Erythrose 4-phosphate + D-Xylulose 5-phosphate. D-Fructose 6-phosphate + D-Glyceraldehyde 3-phosphate <=> D-Erythrose 4-phosphate + D-Xylulose 5-phosphate (R01067, EC 2.2.1.1). Catalysed by transketolase: tkt (MfeM64YM_0998).
- D-Glyceraldehyde 3-phosphate + Sedoheptulose 7-phosphate <=> D-Xylulose 5-phosphate + D-Ribose 5-phosphate. Sedoheptulose 7-phosphate + D-Glyceraldehyde 3-phosphate <=> D-Ribose 5-phosphate + D-Xylulose 5-phosphate (R01641, EC 2.2.1.1). Catalysed by transketolase: tkt.
- D-Ribose 5-phosphate <=> 5-Phospho-alpha-D-ribose 1-diphosphate. ATP + D-Ribose 5-phosphate <=> AMP + 5-Phospho-alpha-D-ribose 1-diphosphate (R01049, EC 2.7.6.1). Catalysed by ribose-phosphate pyrophosphokinase: prsA (MfeM64YM_0962).
- D-Ribose 5-phosphate <=> D-Ribulose 5-phosphate (R01056, EC 5.3.1.6). Catalysed by ribose 5-phosphate isomerase B: rpiB (MfeM64YM_0082).
- 2-Oxoadipate <=> Glutaryl-CoA. 2-Oxoadipate + CoA + NAD+ <=> Glutaryl-CoA + CO2 + NADH + H+ (R01933, EC 1.2.1.-). Catalysed by dihydrolipoyl dehydrogenase: pdhD.
- L-Arginine <=> L-Citrulline. L-Arginine + H2O <=> L-Citrulline + Ammonia (R00552, EC 3.5.3.6). Catalysed by arginine deiminase: arcA (MfeM64YM_0523).
- D-Glucose 1-phosphate <=> alpha-D-Glucose 6-phosphate (R00959, EC 5.4.2.2). Catalysed by phosphoglucomutase: manB-2 (MfeM64YM_0720).
- alpha-D-Glucose 6-phosphate <=> beta-D-Glucose 6-phosphate (R02739, EC 5.3.1.9). Catalysed by glucose-6-phosphate isomerase: pgi-1 (MfeM64YM_0419), pgi-2 (MfeM64YM_0420).
- alpha-D-Glucose 6-phosphate <=> beta-D-Fructose 6-phosphate (R02740, EC 5.3.1.9). Catalysed by glucose-6-phosphate isomerase: pgi-1, pgi-2.
- alpha-D-Glucose 6-phosphate <=> D-Fructose 6-phosphate (R13199, EC 5.3.1.9). Catalysed by glucose-6-phosphate isomerase: pgi-1, pgi-2.
- D-Glucose 1-phosphate <=> D-Glucose 6-phosphate (R08639, EC 5.4.2.2). Catalysed by phosphoglucomutase: manB-2.
- D-Glucose 6-phosphate <=> D-Glucose. ATP + D-Glucose <=> ADP + D-Glucose 6-phosphate (R00299, EC 2.7.1.2). Catalysed by glucokinase: glck (MfeM64YM_1012).
- D-Glucose 6-phosphate <=> D-Fructose 6-phosphate (R00771, EC 5.3.1.9). Catalysed by glucose-6-phosphate isomerase: pgi-1, pgi-2.
- Starch <=> D-Glucose 1-phosphate. Starch + Orthophosphate <=> Amylose + D-Glucose 1-phosphate (R02111, EC 2.4.1.1). Catalysed by pullulanase: pulA (MfeM64YM_0706).
- Starch <=> Maltose + Dextrin. Starch <=> Dextrin + Maltose (R02112, EC 3.2.1.1). Catalysed by alpha-amylase: amyC-1 (MfeM64YM_0708), amyC-2 (MfeM64YM_0717).
- Maltodextrin <=> Maltose. Maltodextrin + H2O <=> Maltose (R11262, EC 3.2.1.1). Catalysed by alpha-amylase: amyC-1, amyC-2.
- Aminofructose 6-phosphate <=> Iminoerythrose 4-phosphate. Aminofructose 6-phosphate + D-Ribose 5-phosphate <=> Iminoerythrose 4-phosphate + Sedoheptulose 7-phosphate (R06590, EC 2.2.1.1). Catalysed by transketolase: tkt.
- AMP <=> ADP. ATP + AMP <=> 2 ADP (R00127, EC 2.7.4.3). Catalysed by adenylate kinase: adk (MfeM64YM_0741).
- Xanthosine 5'-phosphate <=> Xanthine. Xanthosine 5'-phosphate + Diphosphate <=> Xanthine + 5-Phospho-alpha-D-ribose 1-diphosphate (R02142, EC 2.4.2.8). Catalysed by hypoxanthine phosphoribosyltransferase: hpt (MfeM64YM_0509).
- Xanthosine <=> Xanthine. Xanthosine + Orthophosphate <=> Xanthine + alpha-D-Ribose 1-phosphate (R02297, EC 2.4.2.1). Catalysed by purine-nucleoside phosphorylase: deoD-1 (MfeM64YM_0162), deoD-2 (MfeM64YM_0503), deoD-3 (MfeM64YM_0968).
- L-Asparagine <=> L-Aspartate. ATP + L-Aspartate + Ammonia <=> AMP + Diphosphate + L-Asparagine (R00483, EC 6.3.1.1). Catalysed by aspartate--ammonia ligase: asnA (MfeM64YM_0223).
- Ethanol <=> Acetaldehyde. Ethanol + NAD+ <=> Acetaldehyde + NADH + H+ (R00754, EC 1.1.1.1). Catalysed by alcohol dehydrogenase, propanol-preferring: adhT (MfeM64YM_0725).
- beta-D-Glucose <=> beta-D-Glucose 6-phosphate. ATP + beta-D-Glucose <=> ADP + beta-D-Glucose 6-phosphate (R01600, EC 2.7.1.2). Catalysed by glucokinase: glck.
- Apo-[acyl-carrier protein] <=> Acyl-carrier protein. CoA + Apo-[acyl-carrier protein] <=> Adenosine 3',5'-bisphosphate + Acyl-carrier protein (R01625, EC 2.7.8.7). Catalysed by holo-[acyl-carrier protein] synthase: acpS (MfeM64YM_0136).
- alpha-D-Glucose <=> alpha-D-Glucose 6-phosphate. ATP + alpha-D-Glucose <=> ADP + alpha-D-Glucose 6-phosphate (R01786, EC 2.7.1.2). Catalysed by glucokinase: glck.
- UDP-glucose <=> D-Glucose 1-phosphate. UTP + D-Glucose 1-phosphate <=> Diphosphate + UDP-glucose (R00289, EC 2.7.7.9). Catalysed by UTP--glucose-1-phosphate uridylyltransferase: gtaB (MfeM64YM_0645).
- Enzyme N6-(dihydrolipoyl)lysine + NAD+ <=> Enzyme N6-(lipoyl)lysine + NADH + H+ (R07618, EC 1.8.1.4). Catalysed by dihydrolipoyl dehydrogenase: pdhD.

Other genes on the map:
- plsX (MfeM64YM_0627): Fatty acid/phospholipid synthesis protein PlsX [K03621; EC 2.3.1.274]

This pathway is Biosynthesis of secondary metabolites - Mycoplasmopsis fermentans M64.
KEGG pathway mfm01110
Class: Pathway map
